Butanoate metabolism in Hutsoniella sourekii ATCC 700629
Subsystem of 1408438.3 (emmamglass/ProbioticsAndWomensHealth), a genome-scale metabolic model of Hutsoniella sourekii ATCC 700629. It holds 6 reactions and 4 genes.
The model file names no subsystems; reactions are grouped by the subsystem or pathway that their identifiers have in BiGG, VMH, KEGG or MetaCyc, so a group may be only a fragment of its pathway.
Identifiers like paen:P40081_07370 are KEGG genes, often of other species, which seem to stand in for this genome's matching genes.

reaction | equation | compartment | EC | gene rule | PMID
(S,S)-Butane-2,3-diol:NAD+ oxidoreductase | (S,S)-2,3-Butanediol + NAD <-> NADH + H+ + ACTN | cytosol | 1.1.1.76 | paen:P40081_07370 or abae:CL176_09470 | -
Acetoin:NAD+ oxidoreductase | ACTN + NAD <-> DTYL + NADH + H+ | cytosol | 1.1.1.-, 1.1.1.304, 1.1.1.5 | paen:P40081_07370 or abae:CL176_09470 | -
(R)-Acetoin:NAD+ oxidoreductase | (-)-acetoin + NAD <-> NADH + H+ + DTYL | cytosol | 1.1.1.303 | paen:P40081_07370 | -
(R,R)-Butane-2,3-diol:NAD+ oxidoreductase | BDOH + NAD <-> NADH + H+ + ACTN | cytosol | 1.1.1.4 | paen:P40081_07370 | -
butanal dehydrogenase | Butanal + NAD + CoA <-> NADH + H+ + Butyryl-CoA | cytosol | 1.2.1.10, 1.2.1.57, 1.2.1.87 | abae:CL176_05815 | -
(S)-2-Hydroxy-2-Methyl-3-Oxobutanoate Carboxy-Lyase | H+ + (2S)-2-hydroxy-2-methyl-3-oxobutanoate -> CO2 + (-)-acetoin | cytosol | 4.1.1.5 | asan:AWM72_01295 | -